Reactions with no subsystem in Pyrococcus sp. ST04
Subsystem of Path2Models BMID000000142823, a genome-scale metabolic model of Pyrococcus sp. ST04. It holds 13 reactions and 23 genes.

1. O3-acetyl-L-serine:thiosulfate 2-amino-2-carboxyethyltransferase (reducing, L-cysteine-forming), EC 2.5.1.47, 2.5.1.49, 4.2.99.8
   H(+) + thioredoxin + trioxidosulfanidosulfate(1-) + O-acetyl-L-serine zwitterion ⇌ thioredoxin disulfide + acetate + L-cysteine zwitterion + HSO(3)(-)  (intracellular)
   Genes: PY04_RS09105 [Py04_1744]

2. citrate oxaloacetate-lyase (forming acetate from the pro-S carboxymethyl group of citrate), EC 4.1.3.6
   citrate ⇌ acetate + oxaloacetate  (intracellular)
   Genes: PY04_RS01875 [Py04_0358]

3. 2-Acetolactate pyruvate-lyase (carboxylating), EC 2.2.1.6
   pyruvate + 2-Hydroxyethyl-ThPP ⇌ H(+) + 2-acetyllactate + Thiamine diphosphate  (intracellular)
   Genes: ilvB [Py04_0847]

4. citrate hydroxymutase, EC 4.2.1.3
   isocitrate(3-) ⇌ citrate  (intracellular)
   Genes: acnA [Py04_0356]

5. 2-oxoglutarate:[dihydrolipoyllysine-residue succinyltransferase]-lipoyllysine 2-oxidoreductase (decarboxylating, acceptor-succinylating), EC 1.2.4.2
   2 H(+) + 2-oxoglutarate + Enzyme N6-(lipoyl)lysine ⇌ CO(2) + [Dihydrolipoyllysine-residue succinyltransferase] S-succinyldihydrolipoyllysine  (intracellular)
   Genes: PY04_RS08110 [Py04_1549] or PY04_RS08115 [Py04_1550] or PY04_RS08120 [Py04_1551] or PY04_RS08125 [Py04_1552] or PY04_RS08130 [Py04_1553] or PY04_RS08135 [Py04_1554] or PY04_RS08140 [Py04_1555]

6. pyruvate:NAD+ 2-oxidoreductase (CoA-acetylating), EC 1.2.1.-, 1.2.1.51, 1.2.4.1, 1.8.1.4, 2.3.1.12
   CoA + pyruvate + NAD(+) ⇌ NADH(2-) + CO(2) + acetyl-CoA(4-)  (intracellular)
   Genes: porB [Py04_1076] or porA [Py04_1077] or porD [Py04_1078] or PY04_RS05645 [Py04_1079] or porA [Py04_1080] or PY04_RS05660 [Py04_1082]

7. 2-Oxoglutarate dehydrogenase complex, EC 1.2.1.52, 1.2.4.2, 1.8.1.4, 2.3.1.61
   CoA + 2-oxoglutarate + NAD(+) ⇌ NADH(2-) + CO(2) + succinyl-CoA(5-)  (intracellular)
   Genes: PY04_RS08110 [Py04_1549] or PY04_RS08115 [Py04_1550] or PY04_RS08120 [Py04_1551] or PY04_RS08125 [Py04_1552] or PY04_RS08130 [Py04_1553] or PY04_RS08135 [Py04_1554] or PY04_RS08140 [Py04_1555]

8. R09094
   H(+) + formate ⇌ CO(2) + H2  (intracellular)
   Genes: fdhF [Py04_1234]

9. RXN-13158.c, EC 1.1.1.85
   NAD(+) + (2R,3S)-3-isopropylmalate(2-) ⇌ NADH(2-) + CO(2) + 4-methyl-2-oxopentanoate  (intracellular)
   Genes: PY04_RS04445 [Py04_0852]

10. L-Histidinol:NAD+ oxidoreductase, EC 1.1.1.23
   3 H(+) + 2 NADH(2-) + L-histidine zwitterion ⇌ L-histidinol(1+) + H2O + 2 NAD(+)  (intracellular)
   Genes: hisD [Py04_1656]

11. (R)-2-hydroxybutane-1,2,4-tricarboxylate hydro-lyase [(1R,2S)-1-hydroxybutane-1,2,4-tricarboxylate-forming], EC 4.2.1.114
   (1R,2S)-homoisocitrate ⇌ (2R)-homocitrate  (intracellular)
   Genes: PY04_RS08575 [Py04_1639] or PY04_RS08580 [Py04_1640]

12. 3-isopropylmalate dehydratase, EC 4.2.1.33
   (2S)-2-isopropylmalate(2-) ⇌ (2R,3S)-3-isopropylmalate(2-)  (intracellular)
   Genes: leuC [Py04_0850] or leuD [Py04_0851]

13. BIOMASS_REACTION
   glycine + L-tyrosine zwitterion + L-aspartate(1-) + L-lysinium(1+) + L-threonine zwitterion + L-isoleucine zwitterion + L-leucine zwitterion + L-valine zwitterion + L-argininium(1+) + L-asparagine zwitterion + glutamate(1-) + L-glutamine zwitterion + L-proline + L-histidine zwitterion + L-alanine zwitterion + L-serine + L-cysteine zwitterion + L-methionine zwitterion + L-phenylalanine + L-tryptophan zwitterion + AMP + GMP(3-) + CMP + UMP(2-) + dAMP + dGMP(2-) + dCMP(2-) + dTMP + glycogen + ATP → ADP + phosphate + biomass  (biomass)

Genes: PY04_RS09105, ilvB, acnA, porB, porA, porD, PY04_RS05645, PY04_RS05660, PY04_RS08110, PY04_RS08115, PY04_RS08120, PY04_RS08125, PY04_RS08130, PY04_RS08135, PY04_RS08140, PY04_RS01875, fdhF, PY04_RS08575, PY04_RS08580, PY04_RS04445, leuC, leuD, hisD